Pathway: Homologous recombination - Streptococcus agalactiae GD201008-001 (serotype Ia)
KEGG pathway sgc03440
Organism: Streptococcus agalactiae GD201008-001 (serotype Ia) (Prokaryotes > Bacteria > Bacilli > Streptococcus)
Projected from a reference pathway through KEGG orthologs, so not all of it need apply to this organism.
Class: Genetic Information Processing > Replication and repair

[Genes]
- pnpT1 (A964_0216): polyribonucleotide nucleotidyltransferase [K00962; EC 2.7.7.8]
- dnaB (A964_1986): replicative DNA helicase [K02314; EC 5.6.2.3]
- dnaG (A964_1342): DNA primase [K02316; EC 2.7.7.101]
- polA (A964_0395): DNA polymerase I [K02335; EC 2.7.7.7]
- dnaE (A964_0918): DNA polymerase III DnaE [K02337; EC 2.7.7.7]
- dnaN (A964_0002): DNA polymerase III subunit beta [K02338; EC 2.7.7.7]
- holA (A964_0790): DNA polymerase III subunit delta [K02340; EC 2.7.7.7]
- holB (A964_1481): DNA polymerase III subunit delta' [K02341; EC 2.7.7.7]
- polC (A964_1202): DNA polymerase III subunit epsilon [K02342; EC 2.7.7.7]
- dnaQ (A964_1671): DNA polymerase III subunit epsilon [K02342; EC 2.7.7.7]
- dnaX (A964_0831): DNA polymerase III subunits gamma and tau [K02343; EC 2.7.7.7]
- ssb (A964_0196): single-strand DNA-binding protein [K03111]
- ssb (A964_1617): single-strand DNA-binding protein [K03111]
- dnaB (A964_1528): replication initiation and membrane attachment protein [K03346]
- ruvA (A964_1942): holliday junction DNA helicase RuvA [K03550]
- ruvB (A964_0048): Holliday junction DNA helicase RuvB [K03551; EC 5.6.2.4]
- recA (A964_1939): recombination protein RecA [K03553]
- recX (A964_0418): regulatory protein [K03565]
- recD (A964_1628): helicase [K03581; EC 3.1.11.5]
- recO (A964_0019): DNA repair protein RecO (recombination protein O) [K03584]
- recF (A964_2003): DNA replication and repair protein RecF [K03629]
- recN (A964_0532): DNA repair protein RecN (Recombination protein N) [K03631]
- recG (A964_1586): ATP-dependent DNA helicase RecG [K03655; EC 5.6.2.4]
- pcrA (A964_1115): ATP-dependent DNA helicase PcrA [K03657; EC 5.6.2.4]
- recU (A964_0307): recombination protein U [K03700]
- polC (A964_1769): DNA polymerase III PolC [K03763; EC 2.7.7.7]
- priA (A964_0322): primosome assembly protein PriA [K04066; EC 5.6.2.4]
- recR (A964_0768): recombination protein RecR [K06187]
- recJ (A964_1180): single-stranded-DNA-specific exonuclease [K07462; EC 3.1.-.-]
- dnaI (A964_1527): primosomal protein DnaI [K11144]
- A964_0877: exonuclease RexA [K16898; EC 5.6.2.4, 3.1.-.-]
- A964_0876: exonuclease RexB [K16899; EC 5.6.2.4, 3.1.-.-]
